One subsystem of PlantCoreMetabolism v1.3.0 (cropsinsilico/tissue-specific-FBA-models), a genome-scale metabolic model of an organism or community that the file does not name: 4 reactions and 22 genes.

1. FORMATETHFLIG-RXN:Formate--tetrahydrofolate ligase, EC 6.3.4.3
   0.4 H+ [plastid] + 0.9 ATP [plastid] + 0.1 aATP [plastid] + Tetrahydrofolate [plastid] + Formate [plastid] -> 0.7 Pi [cytoplasm] + 0.8 ADP [plastid] + 10-FORMYL-THF [plastid] + 0.3 aPi [cytoplasm] + 0.2 aADP [plastid]
   Genes: Glyma.20G243700 or Glyma.20G243700 or Glyma.10G112700 or Glyma.10G293800 or Glyma.10G112700 or Glyma.20G243700 or Glyma.10G293800 or Glyma.10G293800 or Glyma.10G112700

2. GLYOHMETRANS-RXN:NIL, EC 2.1.2.1
   L-Serine + Tetrahydrofolate <-> Glycine + H2O + METHYLENE-THF  (cytoplasm)
   Genes: Glyma.15G090000 or Glyma.15G089900 or Glyma.08G187800 or Glyma.12G170300 or Glyma.13G222300 or Glyma.04G254300 or Glyma.12G159200 or Glyma.09G202000 or Glyma.08G274400 or Glyma.16G108100 or Glyma.14G184500 or Glyma.06G107800 or Glyma.02G217100 or Glyma.13G084900 or Glyma.18G150000 or Glyma.13G077700 or Glyma.03G112900 or Glyma.05G152100 or Glyma.08G108900

3. GLYOHMETRANS-RXN:NIL, EC 2.1.2.1
   L-Serine + Tetrahydrofolate <-> METHYLENE-THF + Glycine + H2O  (mitochondrion)
   Genes: Glyma.15G090000 or Glyma.15G089900 or Glyma.08G187800 or Glyma.12G170300 or Glyma.13G222300 or Glyma.04G254300 or Glyma.12G159200 or Glyma.09G202000 or Glyma.08G274400 or Glyma.16G108100 or Glyma.14G184500 or Glyma.06G107800 or Glyma.02G217100 or Glyma.13G084900 or Glyma.18G150000 or Glyma.13G077700 or Glyma.03G112900 or Glyma.05G152100 or Glyma.08G108900

4. GLYOHMETRANS-RXN:NIL, EC 2.1.2.1
   L-Serine + Tetrahydrofolate <-> METHYLENE-THF + H2O + Glycine  (plastid)
   Genes: Glyma.15G090000 or Glyma.15G089900 or Glyma.08G187800 or Glyma.12G170300 or Glyma.13G222300 or Glyma.04G254300 or Glyma.12G159200 or Glyma.09G202000 or Glyma.08G274400 or Glyma.16G108100 or Glyma.14G184500 or Glyma.06G107800 or Glyma.02G217100 or Glyma.13G084900 or Glyma.18G150000 or Glyma.13G077700 or Glyma.03G112900 or Glyma.05G152100 or Glyma.08G108900

Subsystem: folatepolyglutamylationI